Cardiolipin Biosynthesis CL(22:5(7Z,10Z,13Z,16Z,19Z)/16:0/16:1(9Z)/22:6(4Z,7Z,10Z,13Z,16Z,19Z)) (SMP0683464)

Organism: Rattus norvegicus
Category: Metabolite Pathway / Metabolic

Description
Cardiolipin (CL) is an important component of the inner mitochondrial membrane where it constitutes about 20% of the total lipid composition. It is essential for the optimal function of numerous enzymes that are involved in mitochondrial energy metabolism (Wikipedia). Cardiolipin biosynthesis occurs mainly in the mitochondria, but there also exists an alternative synthesis route for CDP-diacylglycerol that takes place in the endoplasmic reticulum. This second route may supplement this pathway. All membrane-localized enzymes are coloured dark green in the image. First, dihydroxyacetone phosphate (or glycerone phosphate) from glycolysis is used by the cytosolic enzyme glycerol-3-phosphate dehydrogenase [NAD(+)] to synthesize sn-glycerol 3-phosphate. Second, the mitochondrial outer membrane enzyme glycerol-3-phosphate acyltransferase esterifies an acyl-group to the sn-1 position of sn-glycerol 3-phosphate to form 1-acyl-sn-glycerol 3-phosphate (lysophosphatidic acid or LPA). Third, the enzyme 1-acyl-sn-glycerol-3-phosphate acyltransferase converts LPA into phosphatidic acid (PA or 1,2-diacyl-sn-glycerol 3-phosphate) by esterifying an acyl-group to the sn-2 position of the glycerol backbone. PA is then transferred to the inner mitochondrial membrane to continue cardiolipin synthesis. Fourth, magnesium-dependent phosphatidate cytidylyltransferase catalyzes the conversion of PA into CDP-diacylglycerol. Fifth, CDP-diacylglycerol--glycerol-3-phosphate 3-phosphatidyltransferase synthesizes phosphatidylglycerophosphate (PGP). Sixth, phosphatidylglycerophosphatase and protein-tyrosine phosphatase dephosphorylates PGP to form phosphatidylglycerol (PG). Last, cardiolipin synthase catalyzes the synthesis of cardiolipin by transferring a phosphatidyl group from a second CDP-diacylglycerol to PG. It requires a divalent metal cation cofactor.

References
PMID 15057822, PMID 22673903, PMID 15489334, PMID 15632090